One subsystem of Lactobacillus coleohominis 101-4-CHN (Tjmoutinho/Lactobacillus), a genome-scale metabolic model of Limosilactobacillus coleohominis: 7 reactions and 7 genes.
The model file names no subsystems; reactions are grouped by the subsystem or pathway that their identifiers have in BiGG, VMH, KEGG or MetaCyc, so a group may be only a fragment of its pathway.

- Pyruvate + D-methylmalonyl-CoA <-> Oxaloacetate + Propionyl-CoA in the cytosol. (S)-2-Methyl-3-oxopropanoyl-CoA:pyruvate carboxyltransferase (EC 2.1.3.1), encoded by 575594_._3_._peg_._402.
- Pyruvate + Malonyl-CoA <-> Acetyl-CoA + Oxaloacetate in the cytosol. Malonyl-CoA:pyruvate carboxytransferase (EC 2.1.3.1), encoded by 575594_._3_._peg_._402.
- Phosphate + Propionyl-CoA <-> CoA + Propionyl phosphate in the cytosol. propanoyl-CoA:phosphate propanoyltransferase (EC 2.3.1.-, 2.3.1.222, 2.3.1.8), encoded by 575594_._3_._peg_._1127.
- ATP + Propionate <-> ADP + Propionyl phosphate in the cytosol. ATP:propanoate phosphotransferase (EC 2.7.2.1, 2.7.2.15), encoded by 575594_._3_._peg_._1000.
- NADP + CoA + 3-Oxopropanoate <-> NADPH + H+ + Malonyl-CoA in the cytosol. 3-oxopropanoate:NADP+ oxidoreductase (CoA-malonylating) (EC 1.2.1.-, 1.2.1.18, 1.2.1.75), encoded by 575594_._3_._peg_._1429.
- NADH + H+ + Propanal <-> NAD + Optal in the cytosol. Propane-1,3-diol:NAD+ 1-oxidoreductase (EC 1.1.1.1, 1.1.1.202), encoded by 575594_._3_._peg_._1577.
- NAD + 2-Hydroxybutyrate <-> NADH + H+ + 2-Oxobutyrate in the cytosol. 2-Hydroxybutyrate:NAD+ oxidoreductase (EC 1.1.1.27), encoded by 575594_._3_._peg_._152 or 575594_._3_._peg_._928.

Subsystem: Propanoate metabolism